Nicotinate and nicotinamide metabolism in Gardnerella vaginalis
Subsystem of 2702.527 (emmamglass/bacterialvaginosis_interactions), a genome-scale metabolic model of Gardnerella vaginalis. It holds 13 reactions and 14 genes.
The model file names no subsystems; reactions are grouped by the subsystem or pathway that their identifiers have in BiGG, VMH, KEGG or MetaCyc, so a group may be only a fragment of its pathway.
The model names genes by KEGG entries, such as gvg:HMPREF0421_20594. These are probably homologs, not this organism's own genes.

1. Rxnbwi-19.X (rxn38696_c), EC 2.7.1.23
   ATP + NAD <-> NADP + ADP + H+  (cytosol)
   Genes: gvg:HMPREF0421_20594

2. NAD diphosphatase (rxn38181_c), EC 3.6.1.22, 3.6.1.9
   H2O + NAD -> AMP + 2 H+ + Nicotinamide ribonucleotide  (cytosol)
   Genes: poc:NCTC13071_01717

3. Atp:Nicotinamide-Nucleotide Adenylyltransferase, Nucleus (rxn35311_c), EC 2.7.7.1, 2.7.7.18
   Nicotinamide ribonucleotide + ATP <-> NAD + PPi  (cytosol)
   Genes: mul:MUL_3692 or gvh:HMPREF9231_0707

4. Nicotinamide-D-ribonucleotide amidohydrolase (rxn01669_c), EC 3.5.1.42
   H2O + Nicotinamide ribonucleotide <-> NH3 + Nicotinate ribonucleotide  (cytosol)
   Genes: gvg:HMPREF0421_20869

5. Atp:Nicotinamide-Nucleotide Adenylyltransferase, Nucleus (rxn35310_c), EC 2.7.7.1, 2.7.7.18
   ATP + Nicotinate ribonucleotide -> Deamido-NAD + PPi  (cytosol)
   Genes: mul:MUL_3692 or gvh:HMPREF9231_0707

6. Deamino-NAD+ nucleotidohydrolase (rxn02154_c), EC 3.6.1.22, 3.6.1.9
   H2O + Deamido-NAD <-> AMP + 2 H+ + Nicotinate ribonucleotide  (cytosol)
   Genes: poc:NCTC13071_01717

7. Nicotinate Phosphoribosyltransferase (rxn31946_c), EC 2.4.2.11
   PPi + Nicotinate ribonucleotide <-> PRPP + Niacin  (cytosol)
   Genes: aaxa:NCTC10138_01451 or gvh:HMPREF9231_0401

8. Nicotinamidase (rxn38280_c), EC 3.5.1.19, 3.5.1.4
   H2O + Nicotinamide <-> NH3 + Niacin  (cytosol)
   Genes: tep:TepRe1_1603

9. Nicotinate D-ribonucleotide phosphohydrolase (rxn02400_c), EC 3.1.3.5
   H2O + Nicotinate ribonucleotide -> Nicotinate D-ribonucleoside + Phosphate  (cytosol)
   Genes: bih:BIP78_1623

10. Nad(+) Synthase (Glutamine-Hydrolysing) (rxn33083_c), EC 6.3.5.1
   H2O + ATP + L-Glutamine + Deamido-NAD -> NAD + PPi + AMP + L-Glutamate + 2 H+  (cytosol)
   Genes: gvg:HMPREF0421_20632

11. Nicotinamide ribonucleotide phosphohydrolase (rxn30860_c), EC 3.1.3.5
   H2O + Nicotinamide ribonucleotide <-> Phosphate + N-Ribosylnicotinamide  (cytosol)
   Genes: bih:BIP78_1623

12. N-ribosylnicotinamide ribohydrolase (rxn15165_c), EC 3.2.2.-, 3.2.2.1
   N-Ribosylnicotinamide + H2O -> Nicotinamide + beta-D-Ribofuranose + H+  (cytosol)
   Genes: tta:Theth_1215 or gvh:HMPREF9231_1032 or gvg:HMPREF0421_21146

13. 2,6-dihydroxypseudooxynicotinehydrolase (rxn07346_c), EC 3.7.1.-, 3.7.1.19
   2,6-Dihydroxypseudooxynicotine + H2O <-> 4-Methylaminobutyrate + 2,6-Dihydroxypyridine + H+  (cytosol)
   Genes: nca:Noca_0613